MCF7_ecModel_deletions_AcCoA (SysBioChalmers/EnzymeConstrained_humanModels): Transport, extracellular (part 2 of 5)
Organism: Homo sapiens
1174 reactions and 127 genes.

- asparagine [extracellular] + Na+ [extracellular] + serine [cytosol] -> asparagine [cytosol] + Na+ [cytosol] + serine [extracellular]. HMR_5755, encoded by SLC7A6 or SLC1A5.
- asparagine [cytosol] + tryptophan [extracellular] -> asparagine [extracellular] + tryptophan [cytosol]. HMR_5528, encoded by SLC7A5.
- asparagine [extracellular] + methionine [cytosol] + Na+ [extracellular] -> asparagine [cytosol] + methionine [extracellular] + Na+ [cytosol]. HMR_5756, encoded by SLC7A6.
- asparagine [cytosol] + phenylalanine [extracellular] -> asparagine [extracellular] + phenylalanine [cytosol]. HMR_5537, encoded by SLC7A5.
- asparagine [extracellular] + Na+ [extracellular] + tryptophan [cytosol] -> asparagine [cytosol] + Na+ [cytosol] + tryptophan [extracellular]. HMR_5757, encoded by SLC7A6.
- asparagine [cytosol] + tyrosine [extracellular] -> asparagine [extracellular] + tyrosine [cytosol]. HMR_5545, encoded by SLC7A5.
- asparagine [extracellular] + Na+ [extracellular] + phenylalanine [cytosol] -> asparagine [cytosol] + Na+ [cytosol] + phenylalanine [extracellular]. HMR_5758, encoded by SLC7A6.
- asparagine [cytosol] + cysteine [extracellular] -> asparagine [extracellular] + cysteine [cytosol]. HMR_5552, encoded by SLC7A5.
- asparagine [extracellular] + Na+ [extracellular] + tyrosine [cytosol] -> asparagine [cytosol] + Na+ [cytosol] + tyrosine [extracellular]. HMR_5759, encoded by SLC7A6.
- asparagine [cytosol] + leucine [extracellular] -> asparagine [extracellular] + leucine [cytosol]. HMR_5558, encoded by SLC7A5.
- asparagine [extracellular] + cysteine [cytosol] + Na+ [extracellular] -> asparagine [cytosol] + cysteine [extracellular] + Na+ [cytosol]. HMR_5760, encoded by SLC7A6 or SLC1A5.
- asparagine [cytosol] + proline [extracellular] -> asparagine [extracellular] + proline [cytosol]. HMR_5563, encoded by SLC7A5.
- asparagine [extracellular] + leucine [cytosol] + Na+ [extracellular] -> asparagine [cytosol] + leucine [extracellular] + Na+ [cytosol]. HMR_5761, encoded by SLC7A6.
- asparagine [cytosol] + valine [extracellular] -> asparagine [extracellular] + valine [cytosol]. HMR_5568, encoded by SLC7A5.
- asparagine [extracellular] + Na+ [extracellular] + proline [cytosol] -> asparagine [cytosol] + Na+ [cytosol] + proline [extracellular]. HMR_5762, encoded by SLC7A6.
- asparagine [cytosol] + threonine [extracellular] -> asparagine [extracellular] + threonine [cytosol]. HMR_5569, encoded by SLC7A5.
- asparagine [extracellular] + Na+ [extracellular] + valine [cytosol] -> asparagine [cytosol] + Na+ [cytosol] + valine [extracellular]. HMR_5763, encoded by SLC7A6.
- asparagine [cytosol] + homoserine [extracellular] -> asparagine [extracellular] + homoserine [cytosol]. HMR_5570, encoded by SLC7A5.
- asparagine [extracellular] + Na+ [extracellular] + threonine [cytosol] -> asparagine [cytosol] + Na+ [cytosol] + threonine [extracellular]. HMR_5764, encoded by SLC7A6 or SLC1A5.
- asparagine [cytosol] + isoleucine [extracellular] -> asparagine [extracellular] + isoleucine [cytosol]. HMR_5571, encoded by SLC7A5.
- asparagine [extracellular] + homoserine [cytosol] + Na+ [extracellular] -> asparagine [cytosol] + homoserine [extracellular] + Na+ [cytosol]. HMR_5765, encoded by SLC7A6.
- asparagine [cytosol] + glycine [extracellular] + Na+ [extracellular] -> asparagine [extracellular] + glycine [cytosol] + Na+ [cytosol]. HMR_5597, encoded by SLC7A6 or SLC7A5.
- asparagine [extracellular] + isoleucine [cytosol] + Na+ [extracellular] -> asparagine [cytosol] + isoleucine [extracellular] + Na+ [cytosol]. HMR_5766, encoded by SLC7A6.
- asparagine [cytosol] + glutamine [extracellular] + Na+ [extracellular] -> asparagine [extracellular] + glutamine [cytosol] + Na+ [cytosol]. HMR_5627, encoded by SLC7A6 or SLC1A5.
- asparagine [extracellular] + lysine [cytosol] + Na+ [extracellular] -> asparagine [cytosol] + lysine [extracellular] + Na+ [cytosol]. HMR_5882, encoded by SLC7A6.
- asparagine [cytosol] + Na+ [extracellular] + serine [extracellular] -> asparagine [extracellular] + Na+ [cytosol] + serine [cytosol]. HMR_5642, encoded by SLC7A6 or SLC1A5.
- arginine [cytosol] + asparagine [extracellular] + Na+ [extracellular] -> arginine [extracellular] + asparagine [cytosol] + Na+ [cytosol]. HMR_5883, encoded by SLC7A6.
- arginine [extracellular] -> arginine [cytosol]. HMR_5068, encoded by SLC7A2 or SLC7A1.
- arginine [cytosol] + lysine [extracellular] -> arginine [extracellular] + lysine [cytosol]. HMR_5578, encoded by SLC7A6 or SLC7A5 or SLC3A2.
- arginine [extracellular] + glycine [cytosol] -> arginine [cytosol] + glycine [extracellular]. HMR_5923, encoded by SLC7A6.
- arginine [cytosol] + ornithine [extracellular] -> arginine [extracellular] + ornithine [cytosol]. HMR_5582, encoded by SLC7A6 or SLC7A5.
- arginine [extracellular] + glutamine [cytosol] -> arginine [cytosol] + glutamine [extracellular]. HMR_5925, encoded by SLC7A6.
- arginine [cytosol] + histidine [extracellular] -> arginine [extracellular] + histidine [cytosol]. HMR_5583, encoded by SLC7A6 or SLC7A5.
- arginine [extracellular] + serine [cytosol] -> arginine [cytosol] + serine [extracellular]. HMR_5926, encoded by SLC7A6.
- arginine [cytosol] + citrulline [extracellular] -> arginine [extracellular] + citrulline [cytosol]. HMR_5584, encoded by SLC7A6 or SLC7A5.
- arginine [extracellular] + methionine [cytosol] -> arginine [cytosol] + methionine [extracellular]. HMR_5927, encoded by SLC7A6.
- arginine [cytosol] + glycine [extracellular] + Na+ [extracellular] -> arginine [extracellular] + glycine [cytosol] + Na+ [cytosol]. HMR_5828, encoded by SLC7A6.
- arginine [extracellular] + tryptophan [cytosol] -> arginine [cytosol] + tryptophan [extracellular]. HMR_5928, encoded by SLC7A6.
- arginine [cytosol] + glutamine [extracellular] + Na+ [extracellular] -> arginine [extracellular] + glutamine [cytosol] + Na+ [cytosol]. HMR_5838, encoded by SLC7A6.
- arginine [extracellular] + phenylalanine [cytosol] -> arginine [cytosol] + phenylalanine [extracellular]. HMR_5929, encoded by SLC7A6.
- arginine [cytosol] + Na+ [extracellular] + serine [extracellular] -> arginine [extracellular] + Na+ [cytosol] + serine [cytosol]. HMR_5843, encoded by SLC7A6.
- arginine [extracellular] + tyrosine [cytosol] -> arginine [cytosol] + tyrosine [extracellular]. HMR_5930, encoded by SLC7A6.
- arginine [cytosol] + methionine [extracellular] + Na+ [extracellular] -> arginine [extracellular] + methionine [cytosol] + Na+ [cytosol]. HMR_5848, encoded by SLC7A6.
- arginine [extracellular] + cysteine [cytosol] -> arginine [cytosol] + cysteine [extracellular]. HMR_5931, encoded by SLC7A6.
- arginine [cytosol] + Na+ [extracellular] + tryptophan [extracellular] -> arginine [extracellular] + Na+ [cytosol] + tryptophan [cytosol]. HMR_5853, encoded by SLC7A6.
- arginine [extracellular] + leucine [cytosol] -> arginine [cytosol] + leucine [extracellular]. HMR_5932, encoded by SLC7A6.
- arginine [cytosol] + Na+ [extracellular] + phenylalanine [extracellular] -> arginine [extracellular] + Na+ [cytosol] + phenylalanine [cytosol]. HMR_5858, encoded by SLC7A6.
- arginine [extracellular] + proline [cytosol] -> arginine [cytosol] + proline [extracellular]. HMR_5933, encoded by SLC7A6.
- arginine [cytosol] + Na+ [extracellular] + tyrosine [extracellular] -> arginine [extracellular] + Na+ [cytosol] + tyrosine [cytosol]. HMR_5863, encoded by SLC7A6.
- arginine [extracellular] + asparagine [cytosol] -> arginine [cytosol] + asparagine [extracellular]. HMR_5934, encoded by SLC7A6.
- arginine [cytosol] + cysteine [extracellular] + Na+ [extracellular] -> arginine [extracellular] + cysteine [cytosol] + Na+ [cytosol]. HMR_5868, encoded by SLC7A6.
- arginine [extracellular] + valine [cytosol] -> arginine [cytosol] + valine [extracellular]. HMR_5935, encoded by SLC7A6.
- arginine [cytosol] + leucine [extracellular] + Na+ [extracellular] -> arginine [extracellular] + leucine [cytosol] + Na+ [cytosol]. HMR_5873, encoded by SLC7A6 or SLC3A2.
- arginine [extracellular] + threonine [cytosol] -> arginine [cytosol] + threonine [extracellular]. HMR_5936, encoded by SLC7A6.
- arginine [cytosol] + Na+ [extracellular] + proline [extracellular] -> arginine [extracellular] + Na+ [cytosol] + proline [cytosol]. HMR_5878, encoded by SLC7A6.
- arginine [extracellular] + homoserine [cytosol] -> arginine [cytosol] + homoserine [extracellular]. HMR_5937, encoded by SLC7A6.
- arginine [cytosol] + Na+ [extracellular] + valine [extracellular] -> arginine [extracellular] + Na+ [cytosol] + valine [cytosol]. HMR_5888, encoded by SLC7A6.
- arginine [extracellular] + isoleucine [cytosol] -> arginine [cytosol] + isoleucine [extracellular]. HMR_5938, encoded by SLC7A6.
- arginine [cytosol] + Na+ [extracellular] + threonine [extracellular] -> arginine [extracellular] + Na+ [cytosol] + threonine [cytosol]. HMR_5893, encoded by SLC7A6.
- arginine [extracellular] + Na+ [extracellular] -> arginine [cytosol] + Na+ [cytosol]. HMR_8629, encoded by ENSG00000087916.
- arginine [cytosol] + homoserine [extracellular] + Na+ [extracellular] -> arginine [extracellular] + homoserine [cytosol] + Na+ [cytosol]. HMR_5898, encoded by SLC7A6.
- arginine [extracellular] + chloride [extracellular] + 2 Na+ [extracellular] -> arginine [cytosol] + chloride [cytosol] + 2 Na+ [cytosol]. HMR_9592, encoded by ENSG00000087916 or SLC6A9.
- arginine [cytosol] + isoleucine [extracellular] + Na+ [extracellular] -> arginine [extracellular] + isoleucine [cytosol] + Na+ [cytosol]. HMR_5903, encoded by SLC7A6.
- arginine [extracellular] + lysine [cytosol] -> arginine [cytosol] + lysine [extracellular]. (reversible), encoded by SLC7A6 or SLC7A5 or SLC3A2.
- lysine [extracellular] -> lysine [cytosol]. HMR_5071, encoded by SLC7A2 or SLC7A1.
- lysine [cytosol] + ornithine [extracellular] -> lysine [extracellular] + ornithine [cytosol]. HMR_5579, encoded by SLC7A6 or SLC7A5.
- histidine [cytosol] + lysine [extracellular] -> histidine [extracellular] + lysine [cytosol]. HMR_5580, encoded by SLC7A6 or SLC7A5.
- histidine [extracellular] + Na+ [extracellular] -> histidine [cytosol] + Na+ [cytosol]. HMR_5333, encoded by ENSG00000087916 or SLC38A2.
- histidine [cytosol] -> histidine [extracellular]. HMR_5070, encoded by SLC7A2 or SLC7A8 or SLC7A5 or SLC36A1 or SLC7A1 or SLC43A1 or SLC43A2 or SLC3A2.
- citrulline [cytosol] + histidine [extracellular] -> citrulline [extracellular] + histidine [cytosol]. HMR_5586, encoded by SLC7A6 or SLC7A5.
- citrulline [extracellular] + glycine [cytosol] -> citrulline [cytosol] + glycine [extracellular]. HMR_5971, encoded by SLC7A6.
- citrulline [cytosol] -> citrulline [extracellular]. HMR_4849, encoded by SLC7A2.
- citrulline [extracellular] + glutamine [cytosol] -> citrulline [cytosol] + glutamine [extracellular]. HMR_5973, encoded by SLC7A6.
- citrulline [cytosol] + lysine [extracellular] -> citrulline [extracellular] + lysine [cytosol]. HMR_5581, encoded by SLC7A6 or SLC7A5.
- citrulline [extracellular] + serine [cytosol] -> citrulline [cytosol] + serine [extracellular]. HMR_5974, encoded by SLC7A6.
- citrulline [cytosol] + glycine [extracellular] + Na+ [extracellular] -> citrulline [extracellular] + glycine [cytosol] + Na+ [cytosol]. HMR_5831, encoded by SLC7A6.
- citrulline [extracellular] + methionine [cytosol] -> citrulline [cytosol] + methionine [extracellular]. HMR_5975, encoded by SLC7A6.
- citrulline [cytosol] + glutamine [extracellular] + Na+ [extracellular] -> citrulline [extracellular] + glutamine [cytosol] + Na+ [cytosol]. HMR_5841, encoded by SLC7A6.
- citrulline [extracellular] + tryptophan [cytosol] -> citrulline [cytosol] + tryptophan [extracellular]. HMR_5976, encoded by SLC7A6.
- citrulline [cytosol] + Na+ [extracellular] + serine [extracellular] -> citrulline [extracellular] + Na+ [cytosol] + serine [cytosol]. HMR_5846, encoded by SLC7A6.
- citrulline [extracellular] + phenylalanine [cytosol] -> citrulline [cytosol] + phenylalanine [extracellular]. HMR_5977, encoded by SLC7A6.
- citrulline [cytosol] + methionine [extracellular] + Na+ [extracellular] -> citrulline [extracellular] + methionine [cytosol] + Na+ [cytosol]. HMR_5851, encoded by SLC7A6.
- citrulline [extracellular] + tyrosine [cytosol] -> citrulline [cytosol] + tyrosine [extracellular]. HMR_5978, encoded by SLC7A6.
- citrulline [cytosol] + Na+ [extracellular] + tryptophan [extracellular] -> citrulline [extracellular] + Na+ [cytosol] + tryptophan [cytosol]. HMR_5856, encoded by SLC7A6.
- citrulline [extracellular] + cysteine [cytosol] -> citrulline [cytosol] + cysteine [extracellular]. HMR_5979, encoded by SLC7A6.
- citrulline [cytosol] + Na+ [extracellular] + phenylalanine [extracellular] -> citrulline [extracellular] + Na+ [cytosol] + phenylalanine [cytosol]. HMR_5861, encoded by SLC7A6.
- citrulline [extracellular] + leucine [cytosol] -> citrulline [cytosol] + leucine [extracellular]. HMR_5980, encoded by SLC7A6.
- citrulline [cytosol] + Na+ [extracellular] + tyrosine [extracellular] -> citrulline [extracellular] + Na+ [cytosol] + tyrosine [cytosol]. HMR_5866, encoded by SLC7A6.
- citrulline [extracellular] + proline [cytosol] -> citrulline [cytosol] + proline [extracellular]. HMR_5981, encoded by SLC7A6.
- citrulline [cytosol] + cysteine [extracellular] + Na+ [extracellular] -> citrulline [extracellular] + cysteine [cytosol] + Na+ [cytosol]. HMR_5871, encoded by SLC7A6.
- asparagine [cytosol] + citrulline [extracellular] -> asparagine [extracellular] + citrulline [cytosol]. HMR_5982, encoded by SLC7A6.
- asparagine [extracellular] + Na+ [extracellular] + ornithine [cytosol] -> asparagine [cytosol] + Na+ [cytosol] + ornithine [extracellular]. HMR_5884, encoded by SLC7A6.
- asparagine [cytosol] + methionine [extracellular] + Na+ [extracellular] -> asparagine [extracellular] + methionine [cytosol] + Na+ [cytosol]. HMR_5657, encoded by SLC7A6 or SLC7A5.
- asparagine [extracellular] + histidine [cytosol] + Na+ [extracellular] -> asparagine [cytosol] + histidine [extracellular] + Na+ [cytosol]. HMR_5885, encoded by SLC7A6.
- asparagine [cytosol] + Na+ [extracellular] + tryptophan [extracellular] -> asparagine [extracellular] + Na+ [cytosol] + tryptophan [cytosol]. HMR_5672, encoded by SLC7A6 or SLC7A5.
- asparagine [extracellular] + citrulline [cytosol] + Na+ [extracellular] -> asparagine [cytosol] + citrulline [extracellular] + Na+ [cytosol]. HMR_5886, encoded by SLC7A6.
- asparagine [cytosol] + Na+ [extracellular] + phenylalanine [extracellular] -> asparagine [extracellular] + Na+ [cytosol] + phenylalanine [cytosol]. HMR_5687, encoded by SLC7A6.
- asparagine [extracellular] + H+ [cytosol] + Na+ [extracellular] -> asparagine [cytosol] + H+ [extracellular] + Na+ [cytosol]. HMR_6382, encoded by ENSG00000087916 or SLC38A1 or SLC38A2.
- asparagine [cytosol] + Na+ [extracellular] + tyrosine [extracellular] -> asparagine [extracellular] + Na+ [cytosol] + tyrosine [cytosol]. HMR_5702, encoded by SLC7A6.
- asparagine [extracellular] + glycine [cytosol] -> asparagine [cytosol] + glycine [extracellular]. (reversible), encoded by SLC7A5.
- asparagine [cytosol] + cysteine [extracellular] + Na+ [extracellular] -> asparagine [extracellular] + cysteine [cytosol] + Na+ [cytosol]. HMR_5717, encoded by SLC7A6 or SLC1A5 or SLC1A4.
- asparagine [extracellular] + glutamine [cytosol] -> asparagine [cytosol] + glutamine [extracellular]. (reversible), encoded by SLC7A5.
- asparagine [cytosol] + leucine [extracellular] + Na+ [extracellular] -> asparagine [extracellular] + leucine [cytosol] + Na+ [cytosol]. HMR_5732, encoded by SLC7A6.
- asparagine [extracellular] + serine [cytosol] -> asparagine [cytosol] + serine [extracellular]. (reversible), encoded by SLC7A5.
- asparagine [cytosol] + Na+ [extracellular] + proline [extracellular] -> asparagine [extracellular] + Na+ [cytosol] + proline [cytosol]. HMR_5747, encoded by SLC7A6.
- asparagine [extracellular] + methionine [cytosol] -> asparagine [cytosol] + methionine [extracellular]. (reversible), encoded by SLC7A5.
- asparagine [cytosol] + Na+ [extracellular] + valine [extracellular] -> asparagine [extracellular] + Na+ [cytosol] + valine [cytosol]. HMR_5778, encoded by SLC7A6.
- asparagine [extracellular] + tryptophan [cytosol] -> asparagine [cytosol] + tryptophan [extracellular]. (reversible), encoded by SLC7A5.
- asparagine [cytosol] + Na+ [extracellular] + threonine [extracellular] -> asparagine [extracellular] + Na+ [cytosol] + threonine [cytosol]. HMR_5793, encoded by SLC7A6 or SLC1A5.
- asparagine [extracellular] + phenylalanine [cytosol] -> asparagine [cytosol] + phenylalanine [extracellular]. (reversible), encoded by SLC7A5.
- asparagine [cytosol] + homoserine [extracellular] + Na+ [extracellular] -> asparagine [extracellular] + homoserine [cytosol] + Na+ [cytosol]. HMR_5808, encoded by SLC7A6.
- asparagine [extracellular] + tyrosine [cytosol] -> asparagine [cytosol] + tyrosine [extracellular]. (reversible), encoded by SLC7A5.
- asparagine [cytosol] + isoleucine [extracellular] + Na+ [extracellular] -> asparagine [extracellular] + isoleucine [cytosol] + Na+ [cytosol]. HMR_5823, encoded by SLC7A6.
- asparagine [extracellular] + cysteine [cytosol] -> asparagine [cytosol] + cysteine [extracellular]. (reversible), encoded by SLC7A5.
- asparagine [cytosol] + lysine [extracellular] -> asparagine [extracellular] + lysine [cytosol]. HMR_5918, encoded by SLC7A6.
- asparagine [extracellular] + leucine [cytosol] -> asparagine [cytosol] + leucine [extracellular]. (reversible), encoded by SLC7A5.
- asparagine [cytosol] + ornithine [extracellular] -> asparagine [extracellular] + ornithine [cytosol]. HMR_5950, encoded by SLC7A6.
- asparagine [extracellular] + proline [cytosol] -> asparagine [cytosol] + proline [extracellular]. (reversible), encoded by SLC7A5.
- asparagine [cytosol] + histidine [extracellular] -> asparagine [extracellular] + histidine [cytosol]. HMR_5966, encoded by SLC7A6.
- asparagine [extracellular] + valine [cytosol] -> asparagine [cytosol] + valine [extracellular]. (reversible), encoded by SLC7A5.
- Na+ [extracellular] + valine [extracellular] -> Na+ [cytosol] + valine [cytosol]. HMR_5314, encoded by ENSG00000087916.
- valine [cytosol] -> valine [extracellular]. HMR_5089, encoded by SLC7A2 or SLC7A8 or SLC7A5 or SLC36A1 or SLC7A1 or SLC43A1 or SLC43A2 or SLC3A2.
- glycine [cytosol] + valine [extracellular] -> glycine [extracellular] + valine [cytosol]. HMR_5469, encoded by SLC7A5.
- glutamine [cytosol] + glycine [extracellular] -> glutamine [extracellular] + glycine [cytosol]. HMR_5459, encoded by SLC7A5.
- glutamine [extracellular] + Na+ [extracellular] -> glutamine [cytosol] + Na+ [cytosol]. HMR_5308, encoded by ENSG00000087916 or SLC1A5 or SLC38A1 or SLC38A2.
- glutamine [cytosol] -> glutamine [extracellular]. HMR_5078, encoded by SLC7A2 or SLC7A8 or SLC7A5 or SLC36A1 or SLC7A1 or SLC43A1 or SLC43A2 or SLC3A2.
- cysteine [cytosol] + glutamine [extracellular] -> cysteine [extracellular] + glutamine [cytosol]. HMR_5492, encoded by SLC7A5 or SLC3A2.
- cysteine [extracellular] -> cysteine [cytosol]. HMR_5084, encoded by SLC7A2 or SLC7A8 or SLC7A5 or SLC36A1 or SLC7A1 or SLC43A1 or SLC43A2 or SLC3A2.
- cysteine [cytosol] + glycine [extracellular] -> cysteine [extracellular] + glycine [cytosol]. HMR_5465, encoded by SLC7A8 or SLC7A5 or SLC3A2.
- cysteine [extracellular] + glycine [cytosol] + Na+ [extracellular] -> cysteine [cytosol] + glycine [extracellular] + Na+ [cytosol]. HMR_5707, encoded by SLC7A6.
- cysteine [cytosol] + serine [extracellular] -> cysteine [extracellular] + serine [cytosol]. HMR_5504, encoded by SLC7A5.
- cysteine [extracellular] + glutamine [cytosol] + Na+ [extracellular] -> cysteine [cytosol] + glutamine [extracellular] + Na+ [cytosol]. HMR_5709, encoded by SLC7A6 or SLC1A5 or SLC1A4.
- cysteine [cytosol] + methionine [extracellular] -> cysteine [extracellular] + methionine [cytosol]. HMR_5515, encoded by SLC7A5.
- cysteine [extracellular] + Na+ [extracellular] + serine [cytosol] -> cysteine [cytosol] + Na+ [cytosol] + serine [extracellular]. HMR_5710, encoded by SLC7A6 or SLC1A5 or SLC1A4.
- cysteine [cytosol] + tryptophan [extracellular] -> cysteine [extracellular] + tryptophan [cytosol]. HMR_5525, encoded by SLC7A5.
- cysteine [extracellular] + methionine [cytosol] + Na+ [extracellular] -> cysteine [cytosol] + methionine [extracellular] + Na+ [cytosol]. HMR_5711, encoded by SLC7A6.
- cysteine [cytosol] + phenylalanine [extracellular] -> cysteine [extracellular] + phenylalanine [cytosol]. HMR_5534, encoded by SLC7A5.
- cysteine [extracellular] + Na+ [extracellular] + tryptophan [cytosol] -> cysteine [cytosol] + Na+ [cytosol] + tryptophan [extracellular]. HMR_5712, encoded by SLC7A6.
- cysteine [cytosol] + tyrosine [extracellular] -> cysteine [extracellular] + tyrosine [cytosol]. HMR_5542, encoded by SLC7A5.
- cysteine [extracellular] + Na+ [extracellular] + phenylalanine [cytosol] -> cysteine [cytosol] + Na+ [cytosol] + phenylalanine [extracellular]. HMR_5713, encoded by SLC7A6.
- cysteine [cytosol] + proline [extracellular] -> cysteine [extracellular] + proline [cytosol]. HMR_5551, encoded by SLC7A5.
- cysteine [extracellular] + Na+ [extracellular] + tyrosine [cytosol] -> cysteine [cytosol] + Na+ [cytosol] + tyrosine [extracellular]. HMR_5714, encoded by SLC7A6.
- cysteine [cytosol] + valine [extracellular] -> cysteine [extracellular] + valine [cytosol]. HMR_5553, encoded by SLC7A5.
- cysteine [extracellular] + leucine [cytosol] + Na+ [extracellular] -> cysteine [cytosol] + leucine [extracellular] + Na+ [cytosol]. HMR_5715, encoded by SLC7A6.
- cysteine [cytosol] + threonine [extracellular] -> cysteine [extracellular] + threonine [cytosol]. HMR_5554, encoded by SLC7A5.
- cysteine [extracellular] + Na+ [extracellular] + proline [cytosol] -> cysteine [cytosol] + Na+ [cytosol] + proline [extracellular]. HMR_5716, encoded by SLC7A6.
- cysteine [cytosol] + homoserine [extracellular] -> cysteine [extracellular] + homoserine [cytosol]. HMR_5555, encoded by SLC7A5.
- cysteine [extracellular] + Na+ [extracellular] + valine [cytosol] -> cysteine [cytosol] + Na+ [cytosol] + valine [extracellular]. HMR_5718, encoded by SLC7A6.
- cysteine [cytosol] + isoleucine [extracellular] -> cysteine [extracellular] + isoleucine [cytosol]. HMR_5556, encoded by SLC7A5.
- cysteine [extracellular] + Na+ [extracellular] + threonine [cytosol] -> cysteine [cytosol] + Na+ [cytosol] + threonine [extracellular]. HMR_5719, encoded by SLC7A6 or SLC1A5 or SLC1A4 or SLC7A11.
- cysteine [cytosol] + glycine [extracellular] + Na+ [extracellular] -> cysteine [extracellular] + glycine [cytosol] + Na+ [cytosol]. HMR_5594, encoded by SLC7A6 or SLC7A5.
- cysteine [extracellular] + homoserine [cytosol] + Na+ [extracellular] -> cysteine [cytosol] + homoserine [extracellular] + Na+ [cytosol]. HMR_5720, encoded by SLC7A6.
- cysteine [cytosol] + glutamine [extracellular] + Na+ [extracellular] -> cysteine [extracellular] + glutamine [cytosol] + Na+ [cytosol]. HMR_5624, encoded by SLC7A6 or SLC1A5.
- cysteine [extracellular] + isoleucine [cytosol] + Na+ [extracellular] -> cysteine [cytosol] + isoleucine [extracellular] + Na+ [cytosol]. HMR_5721, encoded by SLC7A6.
- cysteine [cytosol] + Na+ [extracellular] + serine [extracellular] -> cysteine [extracellular] + Na+ [cytosol] + serine [cytosol]. HMR_5639, encoded by SLC7A6 or SLC1A5 or SLC1A4.
- cysteine [extracellular] + lysine [cytosol] + Na+ [extracellular] -> cysteine [cytosol] + lysine [extracellular] + Na+ [cytosol]. HMR_5867, encoded by SLC7A6.
- cysteine [cytosol] + methionine [extracellular] + Na+ [extracellular] -> cysteine [extracellular] + methionine [cytosol] + Na+ [cytosol]. HMR_5654, encoded by SLC7A6 or SLC7A5.
- cysteine [extracellular] + Na+ [extracellular] + ornithine [cytosol] -> cysteine [cytosol] + Na+ [cytosol] + ornithine [extracellular]. HMR_5869, encoded by SLC7A6.
- cysteine [cytosol] + Na+ [extracellular] + tryptophan [extracellular] -> cysteine [extracellular] + Na+ [cytosol] + tryptophan [cytosol]. HMR_5669, encoded by SLC7A6 or SLC7A5.
- cysteine [extracellular] + histidine [cytosol] + Na+ [extracellular] -> cysteine [cytosol] + histidine [extracellular] + Na+ [cytosol]. HMR_5870, encoded by SLC7A6.
- cysteine [cytosol] + Na+ [extracellular] + phenylalanine [extracellular] -> cysteine [extracellular] + Na+ [cytosol] + phenylalanine [cytosol]. HMR_5684, encoded by SLC7A6.
- cysteine [extracellular] + Na+ [extracellular] -> cysteine [cytosol] + Na+ [cytosol]. HMR_6377, encoded by ENSG00000087916 or SLC1A5 or SLC1A4.
- cysteine [cytosol] + Na+ [extracellular] + tyrosine [extracellular] -> cysteine [extracellular] + Na+ [cytosol] + tyrosine [cytosol]. HMR_5699, encoded by SLC7A6.
- chloride [extracellular] + cysteine [extracellular] + 2 Na+ [extracellular] -> chloride [cytosol] + cysteine [cytosol] + 2 Na+ [cytosol]. HMR_9599, encoded by ENSG00000087916 or SLC6A9.
- cysteine [cytosol] + leucine [extracellular] + Na+ [extracellular] -> cysteine [extracellular] + leucine [cytosol] + Na+ [cytosol]. HMR_5730, encoded by SLC7A6.
- cysteine [extracellular] + glycine [cytosol] -> cysteine [cytosol] + glycine [extracellular]. (reversible), encoded by SLC7A8 or SLC7A5 or SLC3A2.
- cysteine [cytosol] + Na+ [extracellular] + proline [extracellular] -> cysteine [extracellular] + Na+ [cytosol] + proline [cytosol]. HMR_5745, encoded by SLC7A6.
- cysteine [extracellular] + glutamine [cytosol] -> cysteine [cytosol] + glutamine [extracellular]. (reversible), encoded by SLC7A5 or SLC3A2.
- cysteine [cytosol] + Na+ [extracellular] + valine [extracellular] -> cysteine [extracellular] + Na+ [cytosol] + valine [cytosol]. HMR_5775, encoded by SLC7A6.
- cysteine [extracellular] + serine [cytosol] -> cysteine [cytosol] + serine [extracellular]. (reversible), encoded by SLC7A5.
- cysteine [cytosol] + Na+ [extracellular] + threonine [extracellular] -> cysteine [extracellular] + Na+ [cytosol] + threonine [cytosol]. HMR_5790, encoded by SLC7A6 or SLC1A5 or SLC1A4.
- cysteine [extracellular] + methionine [cytosol] -> cysteine [cytosol] + methionine [extracellular]. (reversible), encoded by SLC7A5.
- cysteine [cytosol] + homoserine [extracellular] + Na+ [extracellular] -> cysteine [extracellular] + homoserine [cytosol] + Na+ [cytosol]. HMR_5805, encoded by SLC7A6.
- cysteine [extracellular] + tryptophan [cytosol] -> cysteine [cytosol] + tryptophan [extracellular]. (reversible), encoded by SLC7A5.
- cysteine [cytosol] + isoleucine [extracellular] + Na+ [extracellular] -> cysteine [extracellular] + isoleucine [cytosol] + Na+ [cytosol]. HMR_5820, encoded by SLC7A6.
- cysteine [extracellular] + phenylalanine [cytosol] -> cysteine [cytosol] + phenylalanine [extracellular]. (reversible), encoded by SLC7A5.
- cysteine [cytosol] + lysine [extracellular] -> cysteine [extracellular] + lysine [cytosol]. HMR_5915, encoded by SLC7A6.
- cysteine [extracellular] + tyrosine [cytosol] -> cysteine [cytosol] + tyrosine [extracellular]. (reversible), encoded by SLC7A5.
- cysteine [cytosol] + ornithine [extracellular] -> cysteine [extracellular] + ornithine [cytosol]. HMR_5947, encoded by SLC7A6.
- cysteine [extracellular] + proline [cytosol] -> cysteine [cytosol] + proline [extracellular]. (reversible), encoded by SLC7A5.
- cysteine [cytosol] + histidine [extracellular] -> cysteine [extracellular] + histidine [cytosol]. HMR_5963, encoded by SLC7A6.
- cysteine [extracellular] + valine [cytosol] -> cysteine [cytosol] + valine [extracellular]. (reversible), encoded by SLC7A5.
- glutamine [cytosol] + valine [extracellular] -> glutamine [extracellular] + valine [cytosol]. HMR_5496, encoded by SLC7A5.
- glutamine [extracellular] + glycine [cytosol] + Na+ [extracellular] -> glutamine [cytosol] + glycine [extracellular] + Na+ [cytosol]. HMR_5617, encoded by SLC7A6 or SLC7A5.
- glutamine [cytosol] + serine [extracellular] -> glutamine [extracellular] + serine [cytosol]. HMR_5487, encoded by SLC7A5 or SLC3A2.
- glutamine [extracellular] + Na+ [extracellular] + serine [cytosol] -> glutamine [cytosol] + Na+ [cytosol] + serine [extracellular]. HMR_5619, encoded by SLC7A6 or SLC1A5.
- glutamine [cytosol] + methionine [extracellular] -> glutamine [extracellular] + methionine [cytosol]. HMR_5488, encoded by SLC7A5.
- glutamine [extracellular] + methionine [cytosol] + Na+ [extracellular] -> glutamine [cytosol] + methionine [extracellular] + Na+ [cytosol]. HMR_5620, encoded by SLC7A6 or SLC7A5.
- glutamine [cytosol] + tryptophan [extracellular] -> glutamine [extracellular] + tryptophan [cytosol]. HMR_5489, encoded by SLC7A5.
- glutamine [extracellular] + Na+ [extracellular] + tryptophan [cytosol] -> glutamine [cytosol] + Na+ [cytosol] + tryptophan [extracellular]. HMR_5621, encoded by SLC7A6 or SLC7A5.
- glutamine [cytosol] + phenylalanine [extracellular] -> glutamine [extracellular] + phenylalanine [cytosol]. HMR_5490, encoded by SLC7A5.
- glutamine [extracellular] + Na+ [extracellular] + phenylalanine [cytosol] -> glutamine [cytosol] + Na+ [cytosol] + phenylalanine [extracellular]. HMR_5622, encoded by SLC7A6 or SLC7A5.
- glutamine [cytosol] + tyrosine [extracellular] -> glutamine [extracellular] + tyrosine [cytosol]. HMR_5491, encoded by SLC7A5.
- glutamine [extracellular] + Na+ [extracellular] + tyrosine [cytosol] -> glutamine [cytosol] + Na+ [cytosol] + tyrosine [extracellular]. HMR_5623, encoded by SLC7A6 or SLC7A5.
- glutamine [cytosol] + leucine [extracellular] -> glutamine [extracellular] + leucine [cytosol]. HMR_5493, encoded by SLC7A5.
- glutamine [extracellular] + leucine [cytosol] + Na+ [extracellular] -> glutamine [cytosol] + leucine [extracellular] + Na+ [cytosol]. HMR_5625, encoded by SLC7A6 or SLC7A5.
- glutamine [cytosol] + proline [extracellular] -> glutamine [extracellular] + proline [cytosol]. HMR_5494, encoded by SLC7A5.
- glutamine [extracellular] + Na+ [extracellular] + proline [cytosol] -> glutamine [cytosol] + Na+ [cytosol] + proline [extracellular]. HMR_5626, encoded by SLC7A6 or SLC7A5.
- glutamine [cytosol] + threonine [extracellular] -> glutamine [extracellular] + threonine [cytosol]. HMR_5497, encoded by SLC7A5 or SLC3A2.
- glutamine [extracellular] + Na+ [extracellular] + valine [cytosol] -> glutamine [cytosol] + Na+ [cytosol] + valine [extracellular]. HMR_5628, encoded by SLC7A6 or SLC7A5.
- glutamine [cytosol] + homoserine [extracellular] -> glutamine [extracellular] + homoserine [cytosol]. HMR_5498, encoded by SLC7A5.
- glutamine [extracellular] + Na+ [extracellular] + threonine [cytosol] -> glutamine [cytosol] + Na+ [cytosol] + threonine [extracellular]. HMR_5629, encoded by SLC7A6 or SLC1A5.
- glutamine [cytosol] + isoleucine [extracellular] -> glutamine [extracellular] + isoleucine [cytosol]. HMR_5499, encoded by SLC7A5.
- glutamine [extracellular] + homoserine [cytosol] + Na+ [extracellular] -> glutamine [cytosol] + homoserine [extracellular] + Na+ [cytosol]. HMR_5630, encoded by SLC7A6 or SLC7A5.
- glutamine [cytosol] + glycine [extracellular] + Na+ [extracellular] -> glutamine [extracellular] + glycine [cytosol] + Na+ [cytosol]. HMR_5588, encoded by SLC7A6 or SLC7A5.
- glutamine [extracellular] + isoleucine [cytosol] + Na+ [extracellular] -> glutamine [cytosol] + isoleucine [extracellular] + Na+ [cytosol]. HMR_5631, encoded by SLC7A6 or SLC7A5.
- glutamine [cytosol] + Na+ [extracellular] + serine [extracellular] -> glutamine [extracellular] + Na+ [cytosol] + serine [cytosol]. HMR_5634, encoded by SLC7A6 or SLC1A5.
- glutamine [extracellular] + lysine [cytosol] + Na+ [extracellular] -> glutamine [cytosol] + lysine [extracellular] + Na+ [cytosol]. HMR_5837, encoded by SLC7A6.
- glutamine [cytosol] + methionine [extracellular] + Na+ [extracellular] -> glutamine [extracellular] + methionine [cytosol] + Na+ [cytosol]. HMR_5649, encoded by SLC7A6 or SLC7A5.
- glutamine [extracellular] + Na+ [extracellular] + ornithine [cytosol] -> glutamine [cytosol] + Na+ [cytosol] + ornithine [extracellular]. HMR_5839, encoded by SLC7A6.
- glutamine [cytosol] + Na+ [extracellular] + tryptophan [extracellular] -> glutamine [extracellular] + Na+ [cytosol] + tryptophan [cytosol]. HMR_5664, encoded by SLC7A6 or SLC7A5.
- glutamine [extracellular] + histidine [cytosol] + Na+ [extracellular] -> glutamine [cytosol] + histidine [extracellular] + Na+ [cytosol]. HMR_5840, encoded by SLC7A6.
- glutamine [cytosol] + Na+ [extracellular] + phenylalanine [extracellular] -> glutamine [extracellular] + Na+ [cytosol] + phenylalanine [cytosol]. HMR_5679, encoded by SLC7A6.
- glutamine [extracellular] + H+ [cytosol] + Na+ [extracellular] -> glutamine [cytosol] + H+ [extracellular] + Na+ [cytosol]. HMR_6380, encoded by ENSG00000087916 or SLC38A1 or SLC38A2.
- glutamine [cytosol] + Na+ [extracellular] + tyrosine [extracellular] -> glutamine [extracellular] + Na+ [cytosol] + tyrosine [cytosol]. HMR_5694, encoded by SLC7A6.
- D-alanine [cytosol] + glutamine [extracellular] -> D-alanine [extracellular] + glutamine [cytosol]. HMR_7643, encoded by SLC3A2.
- D-alanine [extracellular] + H+ [extracellular] -> D-alanine [cytosol] + H+ [cytosol]. HMR_7645, encoded by SLC36A1.
- D-alanine [cytosol] + glycine [extracellular] -> D-alanine [extracellular] + glycine [cytosol]. HMR_7644, encoded by SLC3A2.
- D-alanine [extracellular] -> D-alanine [cytosol]. HMR_9190, encoded by SLC3A2.
- D-alanine [extracellular] + glutamine [cytosol] -> D-alanine [cytosol] + glutamine [extracellular]. (reversible), encoded by SLC3A2.
- D-serine [cytosol] + glutamine [extracellular] -> D-serine [extracellular] + glutamine [cytosol]. HMR_8733, encoded by SLC3A2.
- D-serine [extracellular] -> D-serine [cytosol]. HMR 9191, encoded by SLC3A2.
- D-serine [cytosol] + glycine [extracellular] -> D-serine [extracellular] + glycine [cytosol]. HMR_8734, encoded by SLC3A2.
- D-serine [extracellular] + glutamine [cytosol] -> D-serine [cytosol] + glutamine [extracellular]. (reversible), encoded by SLC3A2.
- glutamine [extracellular] -> glutamine [cytosol]. (reversible), encoded by SLC7A2 or SLC7A8 or SLC7A5 or SLC36A1 or SLC7A1 or SLC43A1 or SLC43A2 or SLC3A2.
- glutamine [cytosol] + leucine [extracellular] + Na+ [extracellular] -> glutamine [extracellular] + leucine [cytosol] + Na+ [cytosol]. HMR_5724, encoded by SLC7A6.
- glutamine [extracellular] + glycine [cytosol] -> glutamine [cytosol] + glycine [extracellular]. (reversible), encoded by SLC7A5.
- glutamine [cytosol] + Na+ [extracellular] + proline [extracellular] -> glutamine [extracellular] + Na+ [cytosol] + proline [cytosol]. HMR_5739, encoded by SLC7A6.
- glutamine [extracellular] + serine [cytosol] -> glutamine [cytosol] + serine [extracellular]. (reversible), encoded by SLC7A5 or SLC3A2.
- glutamine [cytosol] + Na+ [extracellular] + valine [extracellular] -> glutamine [extracellular] + Na+ [cytosol] + valine [cytosol]. HMR_5769, encoded by SLC7A6.
- glutamine [extracellular] + methionine [cytosol] -> glutamine [cytosol] + methionine [extracellular]. (reversible), encoded by SLC7A5.
- glutamine [cytosol] + Na+ [extracellular] + threonine [extracellular] -> glutamine [extracellular] + Na+ [cytosol] + threonine [cytosol]. HMR_5784, encoded by SLC7A6 or SLC1A5.